One subsystem of AGORA2 Klebsiella pneumoniae DMC0526, a genome-scale metabolic model of Klebsiella pneumoniae DMC0526, version 2.01: 211 reactions and 93 genes (part 1 of 2).
Reactions are grouped by the subsystem they have in other AGORA2 strains.

- 2-Acyl-1-(1-Alkenyl)-Sn-Glycero-3-Phosphate + H2O <=> 1-Alkenyl-2-acylglycerol + 2 H+ + phosphate in the cytoplasm. 2-Acyl-1-(1-alkenyl)-sn-glycero-3-phosphate hydrolase, encoded by WP_002911505.1.
- 1-Alkenyl-2-acylglycerol + CDPcholine <=> Choline plasmalogen + CMP + H+ in the cytoplasm. CDPcholine:1-alkenyl-2-acylglycerol cholinephosphotransferase, encoded by WP_004144121.1.
- 1-alkyl-sn-glycerol 3-phosphate(1-) + Acetyl-CoA + H+ <=> 2-Acetyl-1-alkyl-sn-glycero-3-phosphate + CoA in the cytoplasm. Acetyl-CoA:1-alkyl-sn-glycero-3-phosphate 2-O-acetyltransferase, encoded by WP_002901491.1 or HK54_RS24660 or WP_002902981.1 or HK54_RS10675.
- 14-methyl-hexa-decanoyl-ACP + CoA <=> acyl carrier protein + fa12coa,Anteiso-C17:0 CoA Anteisoheptadecanoyl-CoA in the cytoplasm. 14-methyl-hexa-decanoyl-ACP[acyl-carrier-protein] transferase (EC 2.3.1.180), encoded by HK54_RS11575 or HK54_RS00355 or WP_002899289.1. MetaNetX MNXR53361.
- 2-methylbutanoyl-CoA(4-) + acyl carrier protein <=> 2-methylbutanoyl-ACP,2-methylbutyryl-ACP + CoA in the cytoplasm. 2-methylbutanoyl-CoA[acyl-carrier-protein] transferase (EC 2.3.1.180), encoded by HK54_RS00355 or WP_002899289.1 or HK54_RS11575. MetaNetX MNXR53357.
- 12-methyl-tetra-decanoyl-ACP + CoA <=> acyl carrier protein + fa4coa,Anteiso-C15:0 CoA Anteisopentadecanoyl-CoA in the cytoplasm. 12-methyl-tetra-decanoyl-ACP[acyl-carrier-protein] transferase (EC 2.3.1.180), encoded by HK54_RS11575 or WP_002899289.1 or HK54_RS00355. MetaNetX MNXR53360.
- acyl carrier protein + isobutyryl-CoA(4-) <=> 2-methylpropionyl-ACP,isobutyryl-ACP + CoA in the cytoplasm. 2-methylpropionyl-CoA[acyl-carrier-protein] transferase (EC 2.3.1.180), encoded by HK54_RS00355 or WP_002899289.1 or HK54_RS11575. MetaNetX MNXR53359.
- 14-methyl-pentadecanoyl-ACP + CoA <=> acyl carrier protein + fa6coa,Iso-C16:0 CoA Isohexadecanoyl-CoA in the cytoplasm. 14-methyl-pentadecanoyl-ACP[acyl-carrier-protein] transferase (EC 2.3.1.180), encoded by HK54_RS11575 or HK54_RS00355 or WP_002899289.1. MetaNetX MNXR53365.
- 15-methyl-hexa-decanoyl-ACP + CoA <=> acyl carrier protein + fa11coa, Iso-C17:0 CoA Isoheptadecanoyl-CoA in the cytoplasm. 15-methyl-hexa-decanoyl-ACP[acyl-carrier-protein] transferase (EC 2.3.1.180), encoded by HK54_RS11575 or HK54_RS00355 or WP_002899289.1. MetaNetX MNXR53363.
- 13-methyl-tetra-decanoyl-ACP + CoA <=> acyl carrier protein + fa3coa,Iso-C15:0 CoA Isopentadecanoyl-CoA in the cytoplasm. 13-methyl-tetra-decanoyl-ACP[acyl-carrier-protein] transferase (EC 2.3.1.180), encoded by HK54_RS11575 or HK54_RS00355 or WP_002899289.1. MetaNetX MNXR53362.
- 12-methyl-tridecanoyl-ACP + CoA <=> acyl carrier protein + fa1coa,Iso-C14:0 CoA Isotetradecanoyl-CoA in the cytoplasm. 12-methyl-tridecanoyl-ACP[acyl-carrier-protein] transferase (EC 2.3.1.180), encoded by HK54_RS11575 or HK54_RS00355 or WP_002899289.1. MetaNetX MNXR53364.
- acyl carrier protein + Isovaleryl-CoA <=> 3-methylbutanoyl-ACP,isovaleryl-ACP + CoA in the cytoplasm. 3-methylbutanoyl-CoA[acyl-carrier-protein] transferase (EC 2.3.1.180), encoded by HK54_RS00355 or WP_002899289.1 or HK54_RS11575. MetaNetX MNXR53358.
- CoA + Palmitoyl-ACP (n-C16:0ACP) <=> acyl carrier protein + Palmitoyl-CoA (n-C16:0CoA) in the cytoplasm. hexadecanoyl-ACP[acyl-carrier-protein] transferase (EC 2.3.1.180), encoded by HK54_RS11575 or HK54_RS00355 or WP_002899289.1. MetaNetX MNXR78083.
- CoA + Octadecanoyl-ACP (n-C18:0ACP) <=> acyl carrier protein + Stearoyl-CoA (n-C18:0CoA) in the cytoplasm. stearyl-ACP[acyl-carrier-protein] transferase (EC 2.3.1.180), encoded by HK54_RS11575 or HK54_RS00355 or WP_002899289.1. MetaNetX MNXR53368.
- CoA + Myristoyl-ACP (n-C14:0ACP) <=> acyl carrier protein + Tetradecanoyl-CoA (n-C14:0CoA) in the cytoplasm. tetradecanoyl-ACP[acyl-carrier-protein] transferase (EC 2.3.1.180), encoded by HK54_RS11575 or WP_002899289.1 or HK54_RS00355. MetaNetX MNXR53366.
- 1-tetradecanoyl-sn-glycerol 3-phosphate + Tetradecanoyl-CoA (n-C14:0CoA) => CoA + 1,2-ditetradecanoyl-sn-glycerol 3-phosphate in the cytoplasm. myristoyl-1-acylglycerol-3-phosphate O-acyltransferase (EC 2.3.1.51), encoded by HK54_RS04990 or WP_002916826.1. MetaNetX MNXR94333.
- CTP + H+ + 1,2-ditetradecanoyl-sn-glycerol 3-phosphate => CDP-1,2-ditetradecanoylglycerol + Diphosphate in the cytoplasm. CDP-diacylglycerol synthetase (n-C14:0) (EC 2.7.7.41), encoded by WP_002889318.1 or HK54_RS23005. MetaNetX MNXR82152.
- CDP-1,2-ditetradecanoylglycerol + H2O => CMP + 2 H+ + 1,2-ditetradecanoyl-sn-glycerol 3-phosphate in the cytoplasm. CDP-Diacylglycerol pyrophostatase (n-C14:0) (EC 3.6.1.26), encoded by HK54_RS05300. MetaNetX MNXR81884.
- CDP-1,2-ditetradecanoylglycerol + Glycerol 3-phosphate => CMP + H+ + Phosphatidylglycerophosphate (ditetradecanoyl, n-C14:0) in the cytoplasm. Phosphatidylglycerol synthase (n-C14:0) (EC 2.7.8.5), encoded by HK54_RS01585 or WP_002911537.1. MetaNetX MNXR69693.
- H2O + Phosphatidylglycerophosphate (ditetradecanoyl, n-C14:0) => Phosphatidylglycerol (ditetradecanoyl, n-C14:0) + phosphate in the cytoplasm. phosphatidylglycerol phosphate phosphatase (n-C14:0) (EC 3.1.3.27), encoded by WP_004191729.1 or HK54_RS15230 or WP_002901779.1 or HK54_RS17755. MetaNetX MNXR94243.
- 2 Phosphatidylglycerol (ditetradecanoyl, n-C14:0) <=> cardiolipin (tetratetradecanoyl, n-C14:0) + Glycerol in the cytoplasm. myristoyl-cardiolipin synthase (EC 2.7.8.-), encoded by HK54_RS11720 or HK54_RS20290. MetaNetX MNXR94338.
- 2 Phosphatidylglycerol (dihexadecanoyl, n-C16:0) <=> cardiolipin (tetrahexadecanoyl, n-C16:0) + Glycerol in the cytoplasm. palmitoyl-cardiolipin synthase (EC 2.7.8.-), encoded by HK54_RS11720 or HK54_RS20290. MetaNetX MNXR80553.
- 2 Phosphatidylglycerol (dioctadecanoyl, n-C18:0) <=> cardiolipin (tetraoctadecanoyl, n-C18:0) + Glycerol in the cytoplasm. stearoyl-cardiolipin synthase (EC 2.7.8.-), encoded by HK54_RS20290 or HK54_RS11720. MetaNetX MNXR80555.
- 2 Phosphatidylglycerol (12-methyl-tetradecanoyl, anteiso-C15) <=> cardiolipin (12-methyl-tetradecanoyl, anteiso-C15) + Glycerol in the cytoplasm. anteisopentadecanoyl-cardiolipin synthase (EC 2.7.8.-), encoded by HK54_RS11720 or HK54_RS20290. MetaNetX MNXR80560.
- 2 Phosphatidylglycerol (14-methyl-hexadecanoyl, anteiso-C17) <=> cardiolipin (14-methyl-hexadecanoyl, anteiso-C17) + Glycerol in the cytoplasm. anteisoheptadecanoyl-cardiolipin synthase (EC 2.7.8.-), encoded by HK54_RS11720 or HK54_RS20290. MetaNetX MNXR80557.
- 2 Phosphatidylglycerol (12-methyltridecanoyl, iso-C14) <=> cardiolipin (12-methyl-tridecanoyl, iso-C14) + Glycerol in the cytoplasm. isotetradecanoyl-cardiolipin synthase (EC 2.7.8.-), encoded by HK54_RS20290 or HK54_RS11720. MetaNetX MNXR80558.
- 2 Phosphatidylglycerol (13-methyltetradecanoyl, iso-C15) <=> cardiolipin (13-methyl-tetradecanoyl, iso-C15) + Glycerol in the cytoplasm. isopentadecanoyl-cardiolipin synthase (EC 2.7.8.-), encoded by HK54_RS20290 or HK54_RS11720. MetaNetX MNXR80559.
- 2 Phosphatidylglycerol (14-methylpentadecanoyl, iso-C16) <=> cardiolipin (14-methyl-pentadecanoyl, iso-C16) + Glycerol in the cytoplasm. isohexadecanoyl-cardiolipin synthase (EC 2.7.8.-), encoded by HK54_RS11720 or HK54_RS20290. MetaNetX MNXR80561.
- 2 Phosphatidylglycerol (15-methyl-hexadecanoyl, iso-C17) <=> cardiolipin (15-methyl-hexadecanoyl, iso-C17) + Glycerol in the cytoplasm. isoheptadecanoyl-cardiolipin synthase (EC 2.7.8.-), encoded by HK54_RS11720 or HK54_RS20290. MetaNetX MNXR80556.
- Glycerol => 3-Hydroxypropanal + H2O in the cytoplasm. Glycerol dehydratase (EC 4.2.1.30), encoded by WP_002917670.1. MetaNetX MNXR70808.
- Glycerol + NAD+ => glycerone + H+ + NADH in the cytoplasm. Glycerol dehydrogenase (EC 1.1.1.6), encoded by HK54_RS00750 or HK54_RS04695 or HK54_RS21040 or HK54_RS29430 or WP_004146274.1 or WP_002917681.1 or HK54_RS04695 or HK54_RS00750 or HK54_RS21040 or WP_002917681.1 or WP_004146274.1 or HK54_RS29430. MetaNetX MNXR69172.
- ATP + glycerone => ADP + Dihydroxyacetone phosphate + H+ in the cytoplasm. dihydroxyacetone kinase (EC 2.7.1.29), encoded by HK54_RS04670. MetaNetX MNXR1537.
- Dihydroxyacetone phosphate + H2O => glycerone + phosphate in the cytoplasm. Alkaline Phosphatase (EC 3.1.3.1), encoded by WP_004232385.1 or HK54_RS15010 or WP_002904854.1 or WP_002902516.1 or WP_002904861.1 or WP_004151530.1 or WP_002895889.1. MetaNetX MNXR662.
- Glycerol 3-phosphate + NAD+ <=> Dihydroxyacetone phosphate + H+ + NADH in the cytoplasm. Glycerol-3-Phosphate Dehydrogenase (NAD) (EC 1.1.1.94), encoded by HK54_RS05575 or HK54_RS05575. MetaNetX MNXR2438.
- Acyl coenzyme A + Dihydroxyacetone phosphate <=> 1-acylglycerone 3-phosphate(2-) + CoA + H+ in the cytoplasm. Acyl-CoA:glycerone-phosphate O-acyltransferase, encoded by WP_004146576.1 or HK54_RS25005.
- Glycerol <=> H2O + (S)-lactaldehyde in the cytoplasm. Glycerol hydro-lyase (EC 4.2.1.30), encoded by WP_002917670.1. MetaNetX MNXR73724.
- ATP + Glycerol => ADP + Glycerol 3-phosphate + H+ in the cytoplasm. Glycerol Kinase (EC 2.7.1.30), encoded by WP_002922944.1 or HK54_RS05285. Rhea 21647; KEGG R00847; MetaNetX MNXR100348.
- Dodecanoyl-ACP (n-C12:0ACP) + Glycerol 3-phosphate => 1-acyl-sn-glycerol 3-phosphate(2-) + acyl carrier protein in the cytoplasm. glycerol-3-phosphate acyltransferase (C12:0) (EC 2.3.1.15), encoded by HK54_RS25180 or WP_002916866.1 or (HK54_RS0128145 and HK54_RS04850). MetaNetX MNXR55513.
- 1-acyl-sn-glycerol 3-phosphate(2-) + Dodecanoyl-ACP (n-C12:0ACP) => acyl carrier protein + 1,2-didodecanoyl-sn-glycerol 3-phosphate in the cytoplasm. 1-tetradecanoyl-sn-glycerol 3-phosphate O-acyltransferase (n-C12:0) (EC 2.3.1.51), encoded by HK54_RS04990 or WP_002916826.1. MetaNetX MNXR68311.
- CTP + H+ + 1,2-didodecanoyl-sn-glycerol 3-phosphate => CDP-1,2-didodecanoylglycerol + Diphosphate in the cytoplasm. CDP-diacylglycerol synthetase (n-C12:0) (EC 2.7.7.41), encoded by WP_002889318.1 or HK54_RS23005. MetaNetX MNXR68647.
- CDP-1,2-didodecanoylglycerol + H2O => CMP + 2 H+ + 1,2-didodecanoyl-sn-glycerol 3-phosphate in the cytoplasm. CDP-Diacylglycerol pyrophostatase (n-C12:0) (EC 3.6.1.26), encoded by HK54_RS05300. MetaNetX MNXR68488.
- CDP-1,2-didodecanoylglycerol + Glycerol 3-phosphate => CMP + H+ + Phosphatidylglycerophosphate (didodecanoyl, n-C12:0) in the cytoplasm. Phosphatidylglycerol synthase (n-C12:0) (EC 2.7.8.5), encoded by HK54_RS01585 or WP_002911537.1. MetaNetX MNXR69692.
- H2O + Phosphatidylglycerophosphate (didodecanoyl, n-C12:0) => Phosphatidylglycerol (didodecanoyl, n-C12:0) + phosphate in the cytoplasm. phosphatidylglycerol phosphate phosphatase (n-C14:0) (EC 3.1.3.27), encoded by WP_004191729.1 or HK54_RS15230 or WP_002901779.1 or HK54_RS17755. MetaNetX MNXR69680.
- CDP-1,2-didodecanoylglycerol + L-serine => CMP + H+ + phosphatidylserine (didodecanoyl, n-C12:0) in the cytoplasm. Phosphatidylserine syntase (n-C12:0) (EC 2.7.8.8), encoded by HK54_RS21840. MetaNetX MNXR69812.
- H+ + phosphatidylserine (didodecanoyl, n-C12:0) => CO2 + phosphatidylethanolamine (didodecanoyl, n-C12:0) in the cytoplasm. Phosphatidylserine decarboxylase (n-C12:0) (EC 4.1.1.65), encoded by HK54_RS06650. MetaNetX MNXR84034.
- 1-acyl-sn-glycerol 3-phosphate(2-) + H2O => laurate + Glycerol 3-phosphate + H+ in the cytoplasm. Lysophospholipase L1 (2-acylglycerophosphotidate, n-C12:0) (EC 3.1.1.5), encoded by WP_002883412.1 or HK54_RS14090. MetaNetX MNXR3269.
- Glycerol 3-phosphate + Myristoyl-ACP (n-C14:0ACP) => 1-tetradecanoyl-sn-glycerol 3-phosphate + acyl carrier protein in the cytoplasm. glycerol-3-phosphate acyltransferase (C14:0) (EC 2.3.1.15), encoded by HK54_RS25180 or WP_002916866.1 or (HK54_RS0128145 and HK54_RS04850). MetaNetX MNXR69065.
- 1-tetradecanoyl-sn-glycerol 3-phosphate + Myristoyl-ACP (n-C14:0ACP) => acyl carrier protein + 1,2-ditetradecanoyl-sn-glycerol 3-phosphate in the cytoplasm. 1-tetradecanoyl-sn-glycerol 3-phosphate O-acyltransferase (n-C14:0) (EC 2.3.1.51), encoded by WP_002916826.1 or HK54_RS04990. MetaNetX MNXR81582.
- 1-tetradecanoyl-sn-glycerol 3-phosphate + H2O => Glycerol 3-phosphate + H+ + tetradecanoate (n-C14:0) in the cytoplasm. Lysophospholipase L1 (2-acylglycerophosphotidate, n-C14:0) (EC 3.1.1.5), encoded by WP_002883412.1 or HK54_RS14090. MetaNetX MNXR3270.
- Glycerol 3-phosphate + cis-tetradec-7-enoyl-[acyl-carrier protein] (n-C14:1) => 1-tetradec-7-enoyl-sn-glycerol 3-phosphate + acyl carrier protein in the cytoplasm. glycerol-3-phosphate acyltransferase (C14:1) (EC 2.3.1.15), encoded by HK54_RS25180 or WP_002916866.1 or (HK54_RS0128145 and HK54_RS04850). MetaNetX MNXR69066.
- 1-tetradec-7-enoyl-sn-glycerol 3-phosphate + cis-tetradec-7-enoyl-[acyl-carrier protein] (n-C14:1) => acyl carrier protein + 1,2-ditetradec-7-enoyl-sn-glycerol 3-phosphate in the cytoplasm. 1-tetradec-7-enoyl-sn-glycerol 3-phosphate O-acyltransferase (n-C14:1) (EC 2.3.1.51), encoded by HK54_RS04990 or WP_002916826.1. MetaNetX MNXR68313.
- CTP + H+ + 1,2-ditetradec-7-enoyl-sn-glycerol 3-phosphate => CDP-1,2-ditetradec-7-enoylglycerol + Diphosphate in the cytoplasm. CDP-diacylglycerol synthetase (n-C14:1) (EC 2.7.7.41), encoded by WP_002889318.1 or HK54_RS23005. MetaNetX MNXR68649.
- CDP-1,2-ditetradec-7-enoylglycerol + H2O => CMP + 2 H+ + 1,2-ditetradec-7-enoyl-sn-glycerol 3-phosphate in the cytoplasm. CDP-Diacylglycerol pyrophostatase (n-C14:1) (EC 3.6.1.26), encoded by HK54_RS05300. MetaNetX MNXR68490.
- CDP-1,2-ditetradec-7-enoylglycerol + Glycerol 3-phosphate => CMP + H+ + Phosphatidylglycerophosphate (ditetradec-7-enoyl, n-C14:1) in the cytoplasm. Phosphatidylglycerol synthase (n-C14:1) (EC 2.7.8.5), encoded by WP_002911537.1 or HK54_RS01585. MetaNetX MNXR69694.
- H2O + Phosphatidylglycerophosphate (ditetradec-7-enoyl, n-C14:1) => Phosphatidylglycerol (ditetradec-7-enoyl, n-C14:1) + phosphate in the cytoplasm. phosphatidylglycerol phosphate phosphatase (n-C14:1) (EC 3.1.3.27), encoded by HK54_RS15230 or WP_004191729.1 or HK54_RS17755 or WP_002901779.1. MetaNetX MNXR94244.
- CDP-1,2-ditetradec-7-enoylglycerol + L-serine => CMP + H+ + phosphatidylserine (ditetradec-7-enoyl, n-C14:1) in the cytoplasm. Phosphatidylserine syntase (n-C14:1) (EC 2.7.8.8), encoded by HK54_RS21840. MetaNetX MNXR69814.
- H+ + phosphatidylserine (ditetradec-7-enoyl, n-C14:1) => CO2 + phosphatidylethanolamine (ditetradec-7-enoyl, n-C14:1) in the cytoplasm. Phosphatidylserine decarboxylase (n-C14:1) (EC 4.1.1.65), encoded by HK54_RS06650. MetaNetX MNXR94266.
- 1-tetradec-7-enoyl-sn-glycerol 3-phosphate + H2O => Glycerol 3-phosphate + H+ + tetradecenoate (n-C14:1) in the cytoplasm. Lysophospholipase L1 (2-acylglycerophosphotidate, n-C14:1) (EC 3.1.1.5), encoded by HK54_RS14090 or WP_002883412.1. MetaNetX MNXR69333.
- Glycerol 3-phosphate + Palmitoyl-ACP (n-C16:0ACP) => 1-hexadecanoyl-sn-glycerol 3-phosphate + acyl carrier protein in the cytoplasm. glycerol-3-phosphate acyltransferase (C16:0) (EC 2.3.1.15), encoded by WP_002916866.1 or HK54_RS25180 or (HK54_RS0128145 and HK54_RS04850). MetaNetX MNXR69067.
- 1-hexadecanoyl-sn-glycerol 3-phosphate + Palmitoyl-CoA (n-C16:0CoA) => CoA + 1,2-dihexadecanoyl-sn-glycerol 3-phosphate in the cytoplasm. palmitoyl-1-acylglycerol-3-phosphate O-acyltransferase (EC 2.3.1.51), encoded by WP_002916826.1 or HK54_RS04990. MetaNetX MNXR94332.
- CTP + H+ + 1,2-dihexadecanoyl-sn-glycerol 3-phosphate => CDP-1,2-dihexadecanoylglycerol + Diphosphate in the cytoplasm. CDP-diacylglycerol synthetase (n-C16:0) (EC 2.7.7.41), encoded by HK54_RS23005 or WP_002889318.1. MetaNetX MNXR82153.
- CDP-1,2-dihexadecanoylglycerol + H2O => CMP + 2 H+ + 1,2-dihexadecanoyl-sn-glycerol 3-phosphate in the cytoplasm. CDP-Diacylglycerol pyrophostatase (n-C16:0) (EC 3.6.1.26), encoded by HK54_RS05300. MetaNetX MNXR81885.
- CDP-1,2-dihexadecanoylglycerol + Glycerol 3-phosphate => CMP + H+ + Phosphatidylglycerophosphate (dihexadecanoyl, n-C16:0) in the cytoplasm. Phosphatidylglycerol synthase (n-C16:0) (EC 2.7.8.5), encoded by WP_002911537.1 or HK54_RS01585. MetaNetX MNXR69695.
- H2O + Phosphatidylglycerophosphate (dihexadecanoyl, n-C16:0) => Phosphatidylglycerol (dihexadecanoyl, n-C16:0) + phosphate in the cytoplasm. phosphatidylglycerol phosphate phosphatase (n-C16:0) (EC 3.1.3.27), encoded by WP_004191729.1 or HK54_RS15230 or HK54_RS17755 or WP_002901779.1. MetaNetX MNXR69683.
- CDP-1,2-dihexadecanoylglycerol + L-serine => CMP + H+ + phosphatidylserine (dihexadecanoyl, n-C16:0) in the cytoplasm. Phosphatidylserine syntase (n-C16:0) (EC 2.7.8.8), encoded by HK54_RS21840. MetaNetX MNXR69815.
- H+ + phosphatidylserine (dihexadecanoyl, n-C16:0) => CO2 + phosphatidylethanolamine (dihexadecanoyl, n-C16:0) in the cytoplasm. Phosphatidylserine decarboxylase (n-C16:0) (EC 4.1.1.65), encoded by HK54_RS06650. MetaNetX MNXR69804.
- 1-hexadecanoyl-sn-glycerol 3-phosphate + Palmitoyl-ACP (n-C16:0ACP) => acyl carrier protein + 1,2-dihexadecanoyl-sn-glycerol 3-phosphate in the cytoplasm. 1-hexadecanoyl-sn-glycerol 3-phosphate O-acyltransferase (n-C16:0) (EC 2.3.1.51), encoded by HK54_RS04990 or WP_002916826.1. MetaNetX MNXR81583.
- 1-hexadecanoyl-sn-glycerol 3-phosphate + H2O => Glycerol 3-phosphate + H+ + Hexadecanoate (n-C16:0) in the cytoplasm. Lysophospholipase L1 (2-acylglycerophosphotidate, n-C16:0) (EC 3.1.1.5), encoded by HK54_RS14090 or WP_002883412.1. MetaNetX MNXR69334.
- Glycerol 3-phosphate + cis-hexadec-9-enoyl-[acyl-carrier protein] (n-C16:1) => 1-hexadec-9-enoyl-sn-glycerol 3-phosphate + acyl carrier protein in the cytoplasm. glycerol-3-phosphate acyltransferase (C16:1) (EC 2.3.1.15), encoded by HK54_RS25180 or WP_002916866.1 or (HK54_RS0128145 and HK54_RS04850). MetaNetX MNXR82925.
- 1-hexadec-9-enoyl-sn-glycerol 3-phosphate + cis-hexadec-9-enoyl-[acyl-carrier protein] (n-C16:1) => acyl carrier protein + 1,2-dihexadec-9-enoyl-sn-glycerol 3-phosphate in the cytoplasm. 1-hexadec-7-enoyl-sn-glycerol 3-phosphate O-acyltransferase (n-C16:1) (EC 2.3.1.51), encoded by HK54_RS04990 or WP_002916826.1. MetaNetX MNXR81585.
- CTP + H+ + 1,2-dihexadec-9-enoyl-sn-glycerol 3-phosphate => CDP-1,2-dihexadec-9-enoylglycerol + Diphosphate in the cytoplasm. CDP-diacylglycerol synthetase (n-C16:1) (EC 2.7.7.41), encoded by HK54_RS23005 or WP_002889318.1. MetaNetX MNXR68652.
- CDP-1,2-dihexadec-9-enoylglycerol + H2O => CMP + 2 H+ + 1,2-dihexadec-9-enoyl-sn-glycerol 3-phosphate in the cytoplasm. CDP-Diacylglycerol pyrophostatase (n-C16:1) (EC 3.6.1.26), encoded by HK54_RS05300. MetaNetX MNXR68493.
- CDP-1,2-dihexadec-9-enoylglycerol + Glycerol 3-phosphate => CMP + H+ + Phosphatidylglycerophosphate (dihexadec-9-enoyl, n-C16:1) in the cytoplasm. Phosphatidylglycerol synthase (n-C16:1) (EC 2.7.8.5), encoded by WP_002911537.1 or HK54_RS01585. MetaNetX MNXR69697.
- H2O + Phosphatidylglycerophosphate (dihexadec-9-enoyl, n-C16:1) => Phosphatidylglycerol (dihexadec-9-enoyl, n-C16:1) + phosphate in the cytoplasm. phosphatidylglycerol phosphate phosphatase (n-C16:1) (EC 3.1.3.27), encoded by WP_004191729.1 or HK54_RS15230 or WP_002901779.1 or HK54_RS17755. MetaNetX MNXR69685.
- CDP-1,2-dihexadec-9-enoylglycerol + L-serine => CMP + H+ + phosphatidylserine (dihexadec-9-enoyl, n-C16:1) in the cytoplasm. Phosphatidylserine syntase (n-C16:1) (EC 2.7.8.8), encoded by HK54_RS21840. MetaNetX MNXR69816.
- H+ + phosphatidylserine (dihexadec-9-enoyl, n-C16:1) => CO2 + phosphatidylethanolamine (dihexadec-9enoyl, n-C16:1) in the cytoplasm. Phosphatidylserine decarboxylase (n-C16:1) (EC 4.1.1.65), encoded by HK54_RS06650. MetaNetX MNXR84036.
- 1-hexadec-9-enoyl-sn-glycerol 3-phosphate + H2O => Glycerol 3-phosphate + H+ + Hexadecenoate (n-C16:1) in the cytoplasm. Lysophospholipase L1 (2-acylglycerophosphotidate, n-C16:1) (EC 3.1.1.5), encoded by HK54_RS14090 or WP_002883412.1. MetaNetX MNXR80380.
- Glycerol 3-phosphate + Octadecanoyl-ACP (n-C18:0ACP) => 1-octadecanoyl-sn-glycerol 3-phosphate + acyl carrier protein in the cytoplasm. glycerol-3-phosphate acyltransferase (C18:0) (EC 2.3.1.15), encoded by HK54_RS25180 or WP_002916866.1 or (HK54_RS0128145 and HK54_RS04850). MetaNetX MNXR82926.
- 1-octadecanoyl-sn-glycerol 3-phosphate + Stearoyl-CoA (n-C18:0CoA) => CoA + 1,2-dioctadecanoyl-sn-glycerol 3-phosphate in the cytoplasm. stearoyl-1-acylglycerol-3-phosphate O-acyltransferase (EC 2.3.1.51), encoded by WP_002916826.1 or HK54_RS04990. MetaNetX MNXR94334.
- CTP + H+ + 1,2-dioctadecanoyl-sn-glycerol 3-phosphate => CDP-1,2-dioctadecanoylglycerol + Diphosphate in the cytoplasm. CDP-diacylglycerol synthetase (n-C18:0) (EC 2.7.7.41), encoded by HK54_RS23005 or WP_002889318.1. MetaNetX MNXR82154.
- CDP-1,2-dioctadecanoylglycerol + H2O => CMP + 2 H+ + 1,2-dioctadecanoyl-sn-glycerol 3-phosphate in the cytoplasm. CDP-Diacylglycerol pyrophostatase (n-C18:0) (EC 3.6.1.26), encoded by HK54_RS05300. MetaNetX MNXR81886.
- CDP-1,2-dioctadecanoylglycerol + Glycerol 3-phosphate => CMP + H+ + Phosphatidylglycerophosphate (dioctadecanoyl, n-C18:0) in the cytoplasm. Phosphatidylglycerol synthase (n-C18:0) (EC 2.7.8.5), encoded by WP_002911537.1 or HK54_RS01585. MetaNetX MNXR69698.
- H2O + Phosphatidylglycerophosphate (dioctadecanoyl, n-C18:0) => Phosphatidylglycerol (dioctadecanoyl, n-C18:0) + phosphate in the cytoplasm. phosphatidylglycerol phosphate phosphatase (n-C18:0) (EC 3.1.3.27), encoded by WP_004191729.1 or HK54_RS15230 or HK54_RS17755 or WP_002901779.1. MetaNetX MNXR69686.
- CDP-1,2-dioctadecanoylglycerol + L-serine => CMP + H+ + phosphatidylserine (dioctadecanoyl, n-C18:0) in the cytoplasm. Phosphatidylserine syntase (n-C18:0) (EC 2.7.8.8), encoded by HK54_RS21840. MetaNetX MNXR69817.
- H+ + phosphatidylserine (dioctadecanoyl, n-C18:0) => CO2 + phosphatidylethanolamine (dioctadecanoyl, n-C18:0) in the cytoplasm. Phosphatidylserine decarboxylase (n-C18:0) (EC 4.1.1.65), encoded by HK54_RS06650. MetaNetX MNXR69806.
- 1-octadecanoyl-sn-glycerol 3-phosphate + Octadecanoyl-ACP (n-C18:0ACP) => acyl carrier protein + 1,2-dioctadecanoyl-sn-glycerol 3-phosphate in the cytoplasm. 1-octadecanoyl-sn-glycerol 3-phosphate O-acyltransferase (n-C18:0) (EC 2.3.1.51), encoded by HK54_RS04990 or WP_002916826.1. MetaNetX MNXR81586.
- 1-octadecanoyl-sn-glycerol 3-phosphate + H2O => Glycerol 3-phosphate + H+ + octadecanoate (n-C18:0) in the cytoplasm. Lysophospholipase L1 (2-acylglycerophosphotidate, n-C18:0) (EC 3.1.1.5), encoded by WP_002883412.1 or HK54_RS14090. MetaNetX MNXR69336.
- Glycerol 3-phosphate + cis-octadec-11-enoyl-[acyl-carrier protein] (n-C18:1) => 1-octadec-11-enoyl-sn-glycerol 3-phosphate + acyl carrier protein in the cytoplasm. glycerol-3-phosphate acyltransferase (C18:1) (EC 2.3.1.15), encoded by WP_002916866.1 or HK54_RS25180 or (HK54_RS0128145 and HK54_RS04850). MetaNetX MNXR82928.
- 1-octadec-11-enoyl-sn-glycerol 3-phosphate + cis-octadec-11-enoyl-[acyl-carrier protein] (n-C18:1) => acyl carrier protein + 1,2-dioctadec-11-enoyl-sn-glycerol 3-phosphate in the cytoplasm. 1-octadec-7-enoyl-sn-glycerol 3-phosphate O-acyltransferase (n-C18:1) (EC 2.3.1.51), encoded by WP_002916826.1 or HK54_RS04990. MetaNetX MNXR81588.
- CTP + H+ + 1,2-dioctadec-11-enoyl-sn-glycerol 3-phosphate => CDP-1,2-dioctadec-11-enoylglycerol + Diphosphate in the cytoplasm. CDP-diacylglycerol synthetase (n-C18:1) (EC 2.7.7.41), encoded by HK54_RS23005 or WP_002889318.1. MetaNetX MNXR68654.
- CDP-1,2-dioctadec-11-enoylglycerol + H2O => CMP + 2 H+ + 1,2-dioctadec-11-enoyl-sn-glycerol 3-phosphate in the cytoplasm. CDP-Diacylglycerol pyrophostatase (n-C18:1) (EC 3.6.1.26), encoded by HK54_RS05300. MetaNetX MNXR68495.
- CDP-1,2-dioctadec-11-enoylglycerol + Glycerol 3-phosphate => CMP + H+ + Phosphatidylglycerophosphate (dioctadec-11-enoyl, n-C18:1) in the cytoplasm. Phosphatidylglycerol synthase (n-C18:1) (EC 2.7.8.5), encoded by HK54_RS01585 or WP_002911537.1. MetaNetX MNXR69699.
- H2O + Phosphatidylglycerophosphate (dioctadec-11-enoyl, n-C18:1) => Phosphatidylglycerol (dioctadec-11-enoyl, n-C18:1) + phosphate in the cytoplasm. phosphatidylglycerol phosphate phosphatase (n-C18:1) (EC 3.1.3.27), encoded by HK54_RS15230 or WP_004191729.1 or HK54_RS17755 or WP_002901779.1. MetaNetX MNXR69687.
- CDP-1,2-dioctadec-11-enoylglycerol + L-serine => CMP + H+ + phosphatidylserine (dioctadec-11-enoyl, n-C18:1) in the cytoplasm. Phosphatidylserine syntase (n-C18:1) (EC 2.7.8.8), encoded by HK54_RS21840. MetaNetX MNXR69818.
- H+ + phosphatidylserine (dioctadec-11-enoyl, n-C18:1) => CO2 + phosphatidylethanolamine (dioctadec-11-enoyl, n-C18:1) in the cytoplasm. Phosphatidylserine decarboxylase (n-C18:1) (EC 4.1.1.65), encoded by HK54_RS06650. MetaNetX MNXR69807.
- 1-octadec-11-enoyl-sn-glycerol 3-phosphate + H2O => Glycerol 3-phosphate + H+ + octadecenoate (n-C18:1) in the cytoplasm. Lysophospholipase L1 (2-acylglycerophosphotidate, n-C18:1) (EC 3.1.1.5), encoded by WP_002883412.1 or HK54_RS14090. MetaNetX MNXR69337.
- fa4coa,Anteiso-C15:0 CoA Anteisopentadecanoyl-CoA + Glycerol 3-phosphate + H+ => 1-anteisopentadecanoyl-sn-glycerol 3-phosphate (12-methyl-tetradecanoyl, anteiso-C15) + CoA in the cytoplasm. anteisopentadecanoyl-glycerol-3-phosphate O-acyltransferase (EC 2.3.1.15), encoded by WP_002916866.1 or HK54_RS25180 or (HK54_RS04850 and HK54_RS0128145). MetaNetX MNXR28666.
- 1-anteisopentadecanoyl-sn-glycerol 3-phosphate (12-methyl-tetradecanoyl, anteiso-C15) + fa4coa,Anteiso-C15:0 CoA Anteisopentadecanoyl-CoA => CoA + H+ + 1,2-dianteisopentadecanoyl-sn-glycerol 3-phosphate (12-methyl-tetradecanoyl, anteiso-C15) in the cytoplasm. anteisopentadecanoyl-1-acylglycerol-3-phosphate O-acyltransferase (EC 2.3.1.51), encoded by WP_002916826.1 or HK54_RS04990. MetaNetX MNXR28675.
- CTP + H+ + 1,2-dianteisopentadecanoyl-sn-glycerol 3-phosphate (12-methyl-tetradecanoyl, anteiso-C15) => CDP-1,2-dianteisopentadecanoylglycerol (12-methyl-tetradecanoyl, anteiso-C15) + Diphosphate in the cytoplasm. anteisopentadecanoyl-phosphatidate cytidylyltransferase (EC 2.7.7.41), encoded by HK54_RS23005 or WP_002889318.1. MetaNetX MNXR80505.
- CDP-1,2-dianteisopentadecanoylglycerol (12-methyl-tetradecanoyl, anteiso-C15) + Glycerol 3-phosphate => CMP + H+ + Phosphatidylglycerophosphate (12-methyl-tetradecanoyl, anteiso-C15) in the cytoplasm. anteisopentadecanoyl-CDPdiacylglycerolsn-glycerol-3-phosphate 3-phosphatidyltransferase (EC 2.7.8.5), encoded by WP_002911537.1 or HK54_RS01585. MetaNetX MNXR28720.
- H2O + Phosphatidylglycerophosphate (12-methyl-tetradecanoyl, anteiso-C15) => Phosphatidylglycerol (12-methyl-tetradecanoyl, anteiso-C15) + phosphate in the cytoplasm. anteisopentadecanoyl-Phosphatidylglycerophosphate phosphohydrolase (EC 3.1.3.27), encoded by WP_004191729.1 or HK54_RS15230 or WP_002901779.1 or HK54_RS17755. MetaNetX MNXR28726.
- CDP-1,2-dianteisopentadecanoylglycerol (12-methyl-tetradecanoyl, anteiso-C15) + L-serine => CMP + H+ + Phosphatidylserine (12-methyl-tetradecanoyl, anteiso-C15) in the cytoplasm. anteisopentadecanoyl-CDPdiacylglycerol-serine O-phosphatidyltransferase (EC 2.7.8.8), encoded by HK54_RS21840. MetaNetX MNXR28687.
- H+ + Phosphatidylserine (12-methyl-tetradecanoyl, anteiso-C15) => CO2 + Phosphatidylethanolamine (12-methyl-tetradecanoyl, anteiso-C15) in the cytoplasm. anteisopentadecanoyl-phosphatidylserine decarboxylase (EC 4.1.1.65), encoded by HK54_RS06650. MetaNetX MNXR28693.
- fa12coa,Anteiso-C17:0 CoA Anteisoheptadecanoyl-CoA + Glycerol 3-phosphate => 1-anteisoheptadecanoyl-sn-glycerol 3-phosphate (14-methyl-hexadecanoyl, anteiso-C17) + CoA in the cytoplasm. anteisoheptadecanoyl-glycerol-3-phosphate O-acyltransferase (EC 2.3.1.15), encoded by HK54_RS25180 or WP_002916866.1 or (HK54_RS04850 and HK54_RS0128145). MetaNetX MNXR28663.
- 1-anteisoheptadecanoyl-sn-glycerol 3-phosphate (14-methyl-hexadecanoyl, anteiso-C17) + fa12coa,Anteiso-C17:0 CoA Anteisoheptadecanoyl-CoA => CoA + 1,2-dianteisoheptadecanoyl-sn-glycerol 3-phosphate (14-methyl-hexadecanoyl, anteiso-C17) in the cytoplasm. anteisoheptadecanoyl-1-acylglycerol-3-phosphate O-acyltransferase (EC 2.3.1.51), encoded by WP_002916826.1 or HK54_RS04990. MetaNetX MNXR28671.
- CTP + H+ + 1,2-dianteisoheptadecanoyl-sn-glycerol 3-phosphate (14-methyl-hexadecanoyl, anteiso-C17) => CDP-1,2-dianteisoheptadecanoylglycerol (14-methyl-hexadecanoyl, anteiso-C17) + Diphosphate in the cytoplasm. anteisoheptadecanoyl-phosphatidate cytidylyltransferase (EC 2.7.7.41), encoded by WP_002889318.1 or HK54_RS23005. MetaNetX MNXR80502.
- CDP-1,2-dianteisoheptadecanoylglycerol (14-methyl-hexadecanoyl, anteiso-C17) + Glycerol 3-phosphate => CMP + H+ + Phosphatidylglycerophosphate (14-methyl-hexadecanoyl, anteiso-C17) in the cytoplasm. anteisoheptadecanoyl-CDPdiacylglycerolsn-glycerol-3-phosphate 3-phosphatidyltransferase (EC 2.7.8.5), encoded by WP_002911537.1 or HK54_RS01585. MetaNetX MNXR28717.
- H2O + Phosphatidylglycerophosphate (14-methyl-hexadecanoyl, anteiso-C17) => Phosphatidylglycerol (14-methyl-hexadecanoyl, anteiso-C17) + phosphate in the cytoplasm. anteisoheptadecanoyl-Phosphatidylglycerophosphate phosphohydrolase (EC 3.1.3.27), encoded by WP_004191729.1 or HK54_RS15230 or HK54_RS17755 or WP_002901779.1. MetaNetX MNXR28723.

Subsystem: Glycerophospholipid metabolism